AGORA2 Streptococcus agalactiae str Gottschalk 31825: Geraniol degradation
Organism: Streptococcus agalactiae str Gottschalk 31825
3 reactions and 5 genes.

- H2O + NAD+ + trans-Citral <=> Geranic acid + 2 H+ + NADH in the cytosol. geranial:NAD+ oxidoreductase, encoded by SAG0213_RS111970 or WP_000542452.1.
- 3-Hydroxy-5-methylhex-4-enoyl-CoA + NAD+ <=> 5-Methyl-3-oxo-4-hexenoyl-CoA + H+ + NADH in the cytosol. 3-hydroxy-5-methylhex-4-enoyl-CoA:NAD+ oxidoreductase, encoded by SAG0213_RS117240.
- 3-Hydroxy-3-(4-methylpent-3-en-1-yl)glutaryl-CoA <=> 7-Methyl-3-oxo-6-octenoyl-CoA + Acetate in the cytosol. 3-hydroxy-3-(4-methylpent-3-en-1-yl)glutaryl-CoA acetate-lyase, encoded by SAG0213_RS114555 or WP_000654093.1.

Genes: SAG0213_RS111970, WP_000542452.1, SAG0213_RS117240, SAG0213_RS114555, WP_000654093.1